model_aferrooxidans_v4_clone (jcapels/boimmg): Glycerophospholipid metabolism
Organism: an organism or community that the file does not name
5 reactions and 5 genes.

1. sn-Glycero-3-phosphocholine + H2O => Choline + sn-Glycerol 3-phosphate (R01030__cytop), EC 3.1.4.46, 3.1.4.2
   H2O + sn-Glycero-3-phosphocholine => sn-Glycerol 3-phosphate + Choline  (inside)
   Genes: AFER_RS08065
   KEGG R01030

2. sn-Glycerol 3-phosphate + FAD <=> Glycerone phosphate + FADH2 (R00848__cytop), EC 1.1.5.3
   sn-Glycerol 3-phosphate + FAD <=> Glycerone phosphate + FADH2  (inside)
   Genes: AFER_RS04540
   KEGG R00848

3. CDP-diacylglycerol + sn-Glycerol 3-phosphate <=> CMP + Phosphatidylglycerophosphate (R01801__cytop), EC 2.7.8.5
   sn-Glycerol 3-phosphate + CDP-diacylglycerol <=> CMP + Phosphatidylglycerophosphate  (inside)
   Genes: AFER_RS03345 or AFER_RS05745
   KEGG R01801

4. CTP + Phosphatidate <=> Diphosphate + CDP-diacylglycerol (R01799__cytop), EC 2.7.7.41
   Phosphatidate + CTP <=> Diphosphate + CDP-diacylglycerol  (inside)
   Genes: AFER_RS11525
   KEGG R01799

5. sn-Glycero-3-phosphoethanolamine + H2O => Ethanolamine + sn-Glycerol 3-phosphate (R01470__cytop), EC 3.1.4.46, 3.1.4.2
   H2O + sn-Glycero-3-phosphoethanolamine => sn-Glycerol 3-phosphate + Ethanolamine  (inside)
   Genes: AFER_RS08065
   KEGG R01470